One subsystem of Lactobacillus casei BL23 (Tjmoutinho/Lactobacillus), a genome-scale metabolic model of Lacticaseibacillus casei BL23: 23 reactions and 35 genes.
The model file names no subsystems; reactions are grouped by the subsystem or pathway that their identifiers have in BiGG, VMH, KEGG or MetaCyc, so a group may be only a fragment of its pathway.

reaction | equation | compartment | EC | gene rule | PMID
ATP:oxaloacetate carboxy-lyase (transphosphorylating;phosphoenolpyruvate-forming) | ATP + Oxaloacetate -> ADP + CO2 + Phosphoenolpyruvate | cytosol | 4.1.1.49 | 543734_._4_._peg_._1940 | -
ITP:oxaloacetate carboxy-lyase (adding ITP; phosphoenolpyruvate-forming) | Oxaloacetate + ITP <-> CO2 + Phosphoenolpyruvate + IDP | cytosol | 4.1.1.32 | 543734_._4_._peg_._1749 | -
ATP:pyruvate 2-O-phosphotransferase | ATP + Pyruvate <-> ADP + Phosphoenolpyruvate + H+ | cytosol | 2.7.1.40 | 543734_._4_._peg_._1491 | -
2-phospho-D-glycerate hydro-lyase (phosphoenolpyruvate-forming) | 2-Phospho-D-glycerate <-> H2O + Phosphoenolpyruvate | cytosol | 4.2.1.11 | 543734_._4_._peg_._1049 or 543734_._4_._peg_._2495 | -
Salicin 6-phosphate glucohydrolase | H2O + Salicin-6P -> beta-D-Glucose 6-phosphate + Saligenin | cytosol | 3.2.1.86 | (543734_._4_._peg_._1186 or 543734_._4_._peg_._1899 or 543734_._4_._peg_._2253 or 543734_._4_._peg_._2705 or 543734_._4_._peg_._492) or (543734_._4_._peg_._1186 or 543734_._4_._peg_._1899 or 543734_._4_._peg_._2253 or 543734_._4_._peg_._2705 or 543734_._4_._peg_._492) | -
beta-D-Glucose 6-phosphate ketol-isomerase | beta-D-Glucose 6-phosphate <-> D-fructose-6-phosphate | cytosol | 5.3.1.9 | 543734_._4_._peg_._1209 or 543734_._4_._peg_._1261 | -
ATP:beta-D-glucose 6-phosphotransferase | ATP + beta-D-Glucose <-> ADP + H+ + beta-D-Glucose 6-phosphate | cytosol | 2.7.1.1, 2.7.1.2 | 543734_._4_._peg_._1782 | -
alpha-D-Glucose 6-phosphate ketol-isomerase | D-glucose-6-phosphate <-> beta-D-Glucose 6-phosphate | cytosol | 5.1.3.15, 5.3.1.9 | 543734_._4_._peg_._1209 or 543734_._4_._peg_._1261 | -
D-Glyceraldehyde-3-phosphate:NAD+ oxidoreductase(phosphorylating) | NAD + Phosphate + Glyceraldehyde3-phosphate <-> NADH + H+ + 1,3-Bisphospho-D-glycerate | cytosol | 1.2.1.12, 1.2.1.59 | 543734_._4_._peg_._1046 or 543734_._4_._peg_._1524 | -
ATP:3-phospho-D-glycerate 1-phosphotransferase | ATP + 3-Phosphoglycerate <-> ADP + 1,3-Bisphospho-D-glycerate | cytosol | 2.7.2.3 | 543734_._4_._peg_._1047 | -
3-phospho-D-glycerate 1,2-phosphomutase | H+ + 1,3-Bisphospho-D-glycerate <-> DPG | cytosol | 5.4.2.1, 5.4.2.4 | 543734_._4_._peg_._984 | -
GTP:oxaloacetate carboxy-lyase (adding GTP;phosphoenolpyruvate-forming) | Oxaloacetate + GTP -> CO2 + GDP + Phosphoenolpyruvate | cytosol | 4.1.1.32 | 543734_._4_._peg_._1749 | -
(S)-Lactate:NAD+ oxidoreductase | NAD + L-Lactate <-> NADH + Pyruvate + H+ | cytosol | 1.1.1.27 | (543734_._4_._peg_._1446 or 543734_._4_._peg_._2583 or 543734_._4_._peg_._2642 or 543734_._4_._peg_._657) or (543734_._4_._peg_._1446 or 543734_._4_._peg_._2583 or 543734_._4_._peg_._2642 or 543734_._4_._peg_._657) | -
pyruvate:thiamin diphosphate acetaldehydetransferase (decarboxylating) | Pyruvate + TPP + H+ -> CO2 + 2-Hydroxyethyl-ThPP | cytosol | 1.2.4.1, 2.2.1.6, 4.1.1.1 | 543734_._4_._peg_._1956 or (543734_._4_._peg_._1442 and 543734_._4_._peg_._1443) | -
2-(alpha-Hydroxyethyl)thiamine diphosphate:lipoamide | Lipoamide + 2-Hydroxyethyl-ThPP <-> TPP + S-Acetyldihydrolipoamide | cytosol | 1.2.4.1 | 543734_._4_._peg_._1442 and 543734_._4_._peg_._1443 | -
acetyl-CoA:enzyme N6-(dihydrolipoyl)lysine S-acetyltransferase | Acetyl-CoA + Dihydrolipoamide <-> CoA + S-Acetyldihydrolipoamide | cytosol | 2.3.1.12 | 543734_._4_._peg_._1444 | -
D-glyceraldehyde-3-phosphate aldose-ketose-isomerase | Glyceraldehyde3-phosphate <-> Glycerone-phosphate | cytosol | 5.3.1.1 | 543734_._4_._peg_._1048 | -
D-Glucose-1-phosphate:D-glucose-1-phosphate 6-phosphotransferase | 2 H+ + 2 Glucose-1-phosphate <-> D-Glucose + alpha-D-glucose-1,6-biphosphate | cytosol | 2.7.1.41 | 543734_._4_._peg_._2735 or 543734_._4_._peg_._2736 | -
D-glucose 1-epimerase | D-Glucose <-> beta-D-Glucose | cytosol | 5.1.3.3 | 543734_._4_._peg_._1912 or 543734_._4_._peg_._697 | -
Arbutin 6-phosphate glucohydrolase | H2O + Arbutin-6P -> Quinol + beta-D-Glucose 6-phosphate | cytosol | 3.2.1.86 | (543734_._4_._peg_._1186 or 543734_._4_._peg_._1899 or 543734_._4_._peg_._2253 or 543734_._4_._peg_._2705 or 543734_._4_._peg_._492) or (543734_._4_._peg_._1186 or 543734_._4_._peg_._1899 or 543734_._4_._peg_._2253 or 543734_._4_._peg_._2705 or 543734_._4_._peg_._492) | -
2-Phospho-D-glycerate 2,3-phosphomutase | 2-Phospho-D-glycerate <-> 3-Phosphoglycerate | cytosol | 5.4.2.1, 5.4.2.11, 5.4.2.12 | 543734_._4_._peg_._2202 or 543734_._4_._peg_._2409 | -
Ethanol:NAD+ oxidoreductase | NAD + Ethanol <-> NADH + H+ + Acetaldehyde | cytosol | 1.1.1.1, 1.1.1.71 | (543734_._4_._peg_._2290 or 543734_._4_._peg_._801) or (543734_._4_._peg_._2290 or 543734_._4_._peg_._801) | -
alpha-D-Glucose 1-phosphate 1,6-phosphomutase | Glucose-1-phosphate <-> D-glucose-6-phosphate | cytosol | 5.4.2.2, 5.4.2.5 | 543734_._4_._peg_._1061 | -

Genes: 543734_._4_._peg_._1940, 543734_._4_._peg_._1442, 543734_._4_._peg_._1443, 543734_._4_._peg_._1749, 543734_._4_._peg_._1491, 543734_._4_._peg_._1186, 543734_._4_._peg_._1899, 543734_._4_._peg_._2253, 543734_._4_._peg_._2705, 543734_._4_._peg_._492, 543734_._4_._peg_._1046, 543734_._4_._peg_._1524, 543734_._4_._peg_._1209, 543734_._4_._peg_._1261, 543734_._4_._peg_._1446, 543734_._4_._peg_._2583, 543734_._4_._peg_._2642, 543734_._4_._peg_._657, 543734_._4_._peg_._1048, 543734_._4_._peg_._1444, 543734_._4_._peg_._1782, 543734_._4_._peg_._2735, 543734_._4_._peg_._2736, 543734_._4_._peg_._1047, 543734_._4_._peg_._2202, 543734_._4_._peg_._2409, 543734_._4_._peg_._2290, 543734_._4_._peg_._801, 543734_._4_._peg_._1956, 543734_._4_._peg_._1049, 543734_._4_._peg_._2495, 543734_._4_._peg_._984, 543734_._4_._peg_._1061, 543734_._4_._peg_._1912, 543734_._4_._peg_._697

Subsystem: Glycolysis / Gluconeogenesis